One subsystem of MGYG000316747.gff (ParkinsonLab/ChickenGIT_modeling), a genome-scale metabolic model of an organism or community that the file does not name: 18 reactions and 4 genes.

- H2O + Acetyl-CoA + Oxaloacetate => H+ + CoA + Citrate in the cytosol. acetyl-CoA:oxaloacetate C-acetyltransferase (thioester-hydrolysing) (EC 2.3.3.3, 2.3.3.16, 2.3.3.1, 4.1.3.7), encoded by MGYG000316747_14_4606_3302.
- Citrate <=> Isocitrate in the cytosol. citrate hydroxymutase (EC 4.2.1.3, 4.2.1.4), encoded by MGYG000316747_53_937_3054.
- NADP + Isocitrate => CO2 + NADPH + 2-Oxoglutarate in the cytosol. Isocitrate:NADP+ oxidoreductase (decarboxylating) (EC 1.1.1.42), encoded by MGYG000316747_35_10281_11477.
- H+ + 2-Oxoglutarate => CO2 + 4-Oxobutanoate in the cytosol. 2-Oxoglutarate carboxy-lyase (EC 4.1.1.71), encoded by MGYG000316747_3_83055_81445.
- H+ + 2-Oxoglutarate + Isochorismate => CO2 + Pyruvate + SHCHC in the cytosol. menaquinone biosynthesis protein-related (EC 4.1.1.71), encoded by MGYG000316747_3_83055_81445.
- NADP + Isocitrate <=> H+ + NADPH + Oxalosuccinate in the cytosol. Isocitrate:NADP+ oxidoreductase (decarboxylating) (EC 1.1.1.42), encoded by MGYG000316747_35_10281_11477.
- H+ + Oxalosuccinate => CO2 + 2-Oxoglutarate in the cytosol. oxalosuccinate carboxy-lyase (2-oxoglutarate-forming) (EC 1.1.1.42), encoded by MGYG000316747_35_10281_11477.
- NADP + D-threo-Isocitric acid <=> H+ + NADPH + Oxalosuccinate in the cytosol. Isocitrate:NADP+ oxidoreductase (EC 1.1.1.42), encoded by MGYG000316747_35_10281_11477.
- NADP + D-erythro-Isocitric acid <=> H+ + NADPH + Oxalosuccinate in the cytosol. Isocitrate:NADP+ oxidoreductase (EC 1.1.1.42), encoded by MGYG000316747_35_10281_11477.
- Isocitrate <=> H2O + cis-Aconitate in the cytosol. isocitrate hydro-lyase (cis-aconitate-forming) (EC 4.2.1.3, 4.2.1.4), encoded by MGYG000316747_53_937_3054.
- Citrate <=> H2O + cis-Aconitate in the cytosol. citrate hydro-lyase (cis-aconitate-forming) (EC 4.2.1.3, 4.2.1.4), encoded by MGYG000316747_53_937_3054.
- D-threo-Isocitric acid <=> H2O + cis-Aconitate in the cytosol. isocitrate hydro-lyase (cis-aconitate-forming) (EC 4.2.1.3, 4.2.1.4), encoded by MGYG000316747_53_937_3054.
- D-erythro-Isocitric acid <=> H2O + cis-Aconitate in the cytosol. isocitrate hydro-lyase (cis-aconitate-forming) (EC 4.2.1.3, 4.2.1.4), encoded by MGYG000316747_53_937_3054.
- Citrate <=> D-threo-Isocitric acid in the cytosol. citrate hydroxymutase (EC 4.2.1.3, 4.2.1.4), encoded by MGYG000316747_53_937_3054.
- NADP + D-threo-Isocitric acid => CO2 + NADPH + 2-Oxoglutarate in the cytosol. Isocitrate:NADP+ oxidoreductase (decarboxylating) (EC 1.1.1.42), encoded by MGYG000316747_35_10281_11477.
- Citrate <=> D-erythro-Isocitric acid in the cytosol. citrate hydroxymutase (EC 4.2.1.3, 4.2.1.4), encoded by MGYG000316747_53_937_3054.
- NADP + D-erythro-Isocitric acid => CO2 + NADPH + 2-Oxoglutarate in the cytosol. Isocitrate:NADP+ oxidoreductase (decarboxylating) (EC 1.1.1.42), encoded by MGYG000316747_35_10281_11477.
- CO2 + Succinatesemialdehyde-thiamindiphosphateanion => H+ + TPP + 2-Oxoglutarate in the cytosol. alpha-ketoglutarate decarboxylase (EC 4.1.1.71), encoded by MGYG000316747_3_83055_81445.

Subsystem: TCA cycle IV (2-oxoglutarate decarboxylase)